Aminosugar metabolism in Escherichia coli EC4448
Subsystem of AGORA2 Escherichia coli EC4448, a genome-scale metabolic model of Escherichia coli EC4448, version 2.01. It holds 18 reactions and 29 genes.

1. N-Acetylneuraminate lyase, EC 4.1.3.3
   N-acetylneuraminate → N-acetyl-D-mannosamine + Pyruvate  (cytosol)
   Genes: (ECEC4448_RS22180 or WP_000224714.1) or (WP_000224714.1 or ECEC4448_RS22180)

2. N-Acetyl-D-Mannosamine Kinase, EC 2.7.1.60
   N-acetyl-D-mannosamine + ATP → N-acetyl-D-mannosamine 6-phosphate(2-) + ADP + proton  (cytosol)
   Genes: WP_000209030.1 or ECEC4448_RS22165

3. N-acetylmannosamine 6-phosphate epimerase, EC 5.1.3.9
   N-acetyl-D-mannosamine 6-phosphate(2-) ⇌ N-acetyl-D-glucosamine 6-phosphate(2-)  (cytosol)
   Genes: ECEC4448_RS22170 or WP_001301938.1

4. Phosphoacetylglucosamine Mutase, EC 5.4.2.3
   N-acetyl-D-glucosamine 6-phosphate(2-) ⇌ N-Acetyl-D-glucosamine 1-phosphate  (cytosol)
   Genes: ECEC4448_RS28710 or WP_000816471.1

5. UDP-N-Acetylglucosamine Diphosphorylase, EC 2.7.7.23
   N-Acetyl-D-glucosamine 1-phosphate + proton + UTP → Diphosphate + UDP-N-acetyl-alpha-D-glucosamine(2-)  (cytosol)
   Genes: 1005534.3.4644_5_4.peg

6. UDP-N-acetylglucosamine 2-epimerase, EC 5.1.3.14
   UDP-N-acetyl-alpha-D-glucosamine(2-) ⇌ UDP-N-acetyl-D-mannosamine  (cytosol)
   Genes: ECEC4448_RS25495

7. UDP-N-acetyl-D-mannosamine oxidoreductase, EC 1.1.1.336
   Water + 2 Nicotinamide adenine dinucleotide + UDP-N-acetyl-D-mannosamine → 3 proton + 2 Nicotinamide adenine dinucleotide - reduced + UDP-N-acetyl-D-mannosaminouronate  (cytosol)
   Genes: WP_000006621.1 or ECEC4448_RS25500

8. UDP-N-acetyl-D-glucosamine 2-epimerase (Hydrolysis), EC 3.2.1.183, 5.1.3.14, 5.1.3.7
   Water + UDP-N-acetyl-alpha-D-glucosamine(2-) ⇌ N-acetyl-D-mannosamine + proton + UDP  (cytosol)
   Genes: ECEC4448_RS25495

9. N-Acetyl-D-mannosamine 6-phosphate hydrolase
   N-acetyl-D-mannosamine + hydrogenphosphate ⇌ N-acetyl-D-mannosamine 6-phosphate(2-) + Water  (cytosol)
   Genes: WP_001302045.1

10. UDP-N-Acetylglucosamine 4-Epimerase, EC 5.1.3.7
   UDP-N-acetyl-alpha-D-glucosamine(2-) ⇌ UDP-N-acetyl-D-galactosamine(2-)  (cytosol)
   Genes: ECEC4448_RS04955 or (WP_001265448.1 or ECEC4448_RS15095 or ECEC4448_RS04955)

11. UDP-N-acetylglucosamine acyltransferase, EC 2.3.1.129
   (R)-3-Hydroxytetradecanoyl-[acyl-carrier protein] + UDP-N-acetyl-alpha-D-glucosamine(2-) ⇌ acyl carrier protein + UDP-3-O-(3-hydroxytetradecanoyl)-N-acetylglucosamine  (cytosol)
   Genes: WP_000565963.1 or ECEC4448_RS01655

12. UDP-N-acetylglucosamine 1-carboxyvinyltransferase (EC 2.5.1.7)
   Phosphoenolpyruvate + UDP-N-acetyl-alpha-D-glucosamine(2-) ⇌ hydrogenphosphate + UDP-N-acetyl-3-O-(1-carboxyvinyl)-D-glucosamine  (cytosol)
   Genes: WP_000357265.1 or ECEC4448_RS22030

13. N-Acetylglucosamine-6-Phosphate Deacetylase, EC 3.5.1.25
   N-acetyl-D-glucosamine 6-phosphate(2-) + Water → Acetate + D-Glucosamine 6-phosphate  (cytosol)
   Genes: WP_001301829.1 or ECEC4448_RS04490 or WP_000271153.1

14. Glucosamine-6-Phosphate Deaminase, EC 3.5.99.6
   D-Glucosamine 6-phosphate + Water → D-Fructose 6-phosphate + Ammonium  (cytosol)
   Genes: ECEC4448_RS04495 or WP_001237072.1

15. Glutamine-Fructose-6-Phosphate Transaminase, EC 2.6.1.16
   D-Fructose 6-phosphate + L-glutamine → D-Glucosamine 6-phosphate + L-glutamate  (cytosol)
   Genes: 1005534.3.4643.peg

16. Hexosaminidase, EC 3.2.1.52
   N,N-diacetylchitobiose + Water ⇌ 2 N-acetyl-D-glucosamine  (cytosol)
   Genes: WP_000529292.1

17. UDPglucosamine 4-epimerase
   UDP-glucosamine ⇌ UDP-galactosamine  (cytosol)
   Genes: ECEC4448_RS04955 or ECEC4448_RS15095 or WP_001265448.1

18. Hexokinase (D-Glucosamine:ATP), EC 2.7.1.1, 2.7.1.8
   ATP + D-Glucosamine → ADP + D-Glucosamine 6-phosphate + proton  (cytosol)
   Genes: ECEC4448_RS16290 or WP_001208146.1